230_or_mb1_mdr_rdr_dp_mb2_lib_bz_fix (JorgeAEP/JorgeEspejel_MasterThesis): Heavy Metal Tolerance
Organism: an organism or community that the file does not name
4 reactions and 4 genes.
The model file names no subsystems; reactions are grouped by the subsystem or pathway that their identifiers have in BiGG, VMH, KEGG or MetaCyc, so a group may be only a fragment of its pathway.

1. Cadmium  Cd2  transport out via proton antiport  cytosolexternal (CD2t5)
   Cadmium [cytosol] + H+ [periplasm] → Cadmium [extracellular space] + H+ [cytosol]
   Genes: OLAFBI_00247 and OLAFBI_00249 and OLAFBI_00786

2. Cadmium  Cd2  transport out via proton antiport  periplasmexternal (CD2t6)
   Cadmium [periplasm] + H+ [periplasm] → Cadmium [extracellular space] + H+ [cytosol]
   Genes: OLAFBI_00247 and OLAFBI_00249 and OLAFBI_00786

3. Zinc  Zn2  transport out via proton antiport  cytosolexternal (ZN2t5)
   H+ [periplasm] + Zinc [cytosol] → H+ [cytosol] + Zinc [extracellular space]
   Genes: (OLAFBI_00247 and OLAFBI_01197) or (OLAFBI_00247 and OLAFBI_00249 and OLAFBI_00786)

4. Zinc  Zn2  transport out via proton antiport  periplasmexternal (ZN2t6)
   H+ [periplasm] + Zinc [periplasm] → H+ [cytosol] + Zinc [extracellular space]
   Genes: (OLAFBI_00247 and OLAFBI_01197) or (OLAFBI_00247 and OLAFBI_00249 and OLAFBI_00786)

Genes: OLAFBI_00247, OLAFBI_00249, OLAFBI_00786, OLAFBI_01197